Valine, leucine and isoleucine biosynthesis in Listeria monocytogenes J0161
Subsystem of Listeria monocytogenes J0161 (ModelSEED/ProjectNotebooks), a genome-scale metabolic model of Listeria monocytogenes J0161. It holds 9 reactions and 6 genes.
The model file names no subsystems; reactions are grouped by the subsystem or pathway that their identifiers have in BiGG, VMH, KEGG or MetaCyc, so a group may be only a fragment of its pathway.

1. 3-Carboxy-3-hydroxy-4-methylpentanoate 3-methyl-2-oxobutanoate-lyase (rxn00902), EC 2.3.3.13, 4.1.3.12
   H2O + 3-Methyl-2-oxobutanoate + Acetyl-CoA => H+ + 2-Isopropylmalate + CoA  (cytosol)
   Genes: peg_196

2. 2-Isopropylmalate hydro-lyase (rxn02789), EC 4.2.1.33
   2-Isopropylmalate <=> 2-Isopropylmaleate + H2O  (cytosol)
   Genes: peg_198 or peg_199

3. 3-Isopropylmalate hydro-lyase (rxn02811), EC 4.2.1.33
   3-Isopropylmalate <=> 2-Isopropylmaleate + H2O  (cytosol)
   Genes: peg_198 and peg_199

4. (R)-2,3-Dihydroxy-3-methylpentanoate:NADP+ oxidoreductase (rxn03435), EC 1.1.1.86
   2,3-Dihydroxy-3-methylvalerate + NADP <=> NADPH + H+ + (R)-3-Hydroxy-3-methyl-2-oxopentanoate  (cytosol)
   Genes: peg_195

5. (S)-2-Aceto-2-hydroxybutanoate:NADP+ oxidoreductase (isomerizing) (rxn03436), EC 1.1.1.86, 5.4.99.3
   2-Aceto-2-hydroxybutanoate <=> (R)-3-Hydroxy-3-methyl-2-oxopentanoate  (cytosol)
   Genes: peg_195

6. (R)-2,3-Dihydroxy-3-methylpentanoate hydro-lyase (rxn03437), EC 4.2.1.9
   2,3-Dihydroxy-3-methylvalerate => H2O + 3MOP  (cytosol)
   Genes: peg_192

7. 3-Isopropylmalate:NAD+ oxidoreductase (rxn03062), EC 1.1.1.85
   NAD + 3-Isopropylmalate <=> NADH + H+ + 2-isopropyl-3-oxosuccinate  (cytosol)
   Genes: peg_197

8. 2-Oxo-4-methyl-3-carboxypentanoate decarboxylation (rxn01208)
   H+ + 2-isopropyl-3-oxosuccinate => CO2 + 4MOP  (cytosol)
   Genes: none (spontaneous)

9. (R)-2,3-Dihydroxy-3-methylbutanoate:NADP+ oxidoreductase (rxn03068), EC 1.1.1.86
   NADP + 2,3-Dihydroxy-isovalerate <=> NADPH + 2-Oxo-3-hydroxyisovalerate + H+  (cytosol)
   Genes: peg_195

Genes: peg_196, peg_195, peg_192, peg_198, peg_199, peg_197